Metabolic pathways - Telopea speciosissima (New South Wales waratah) (part 13 of 14)
KEGG pathway tss01100
Organism: Telopea speciosissima (New South Wales waratah) (Eukaryotes > Plants > Eudicots > Protea family)
Genes are placed on KEGG's reference pathway by orthology. The organism may not use every step.

Further reactions:
Phenyllactate <=> Phenylpyruvate. Phenyllactate + NAD+ <=> Phenylpyruvate + NADH + H+ (R01370, EC 1.1.1.237). Catalysed by hydroxyphenylpyruvate reductase: 122653576, 122666837, 122667233.
Phenyllactate <=> Phenylpyruvate. Phenyllactate + NADP+ <=> Phenylpyruvate + NADPH + H+ (R01371, EC 1.1.1.237). Catalysed by hydroxyphenylpyruvate reductase: 122653576, 122666837, 122667233.
Acyl-[acyl-carrier protein] <=> trans-2,3-Dehydroacyl-[acyl-carrier protein]. Acyl-[acyl-carrier protein] + NADP+ <=> trans-2,3-Dehydroacyl-[acyl-carrier protein] + NADPH + H+ (R01404, EC 1.3.1.10, 1.3.1.-). Catalysed by enoyl-[acyl-carrier protein] reductase I: 122642983, 122643124; mitochondrial enoyl-[acyl-carrier protein] reductase / trans-2-enoyl-CoA reductase: 122648422.
1,4-beta-D-Xylan <=> D-Xylose. D-Xylose + 1,4-beta-D-Xylan <=> 1,4-beta-D-Xylan + H2O (R01433, EC 3.2.1.37). Catalysed by xylan 1,4-beta-xylosidase: 122639049, 122639122, 122639124, 122640851, 122642781, 122643629, 122643633, 122645653, 122652463, 122657840, 122658908, 122659618, 122661408, 122669495.
D-Xylose <=> D-Xylulose (R01432, EC 5.3.1.5). Catalysed by xylose isomerase: 122639641.
alpha-D-Xylose 1-phosphate <=> UDP-D-xylose. UTP + alpha-D-Xylose 1-phosphate <=> Diphosphate + UDP-D-xylose (R01471, EC 2.7.7.64). Catalysed by UDP-sugar pyrophosphorylase: 122655413, 122657876, 122670080.
Deoxycytidine <=> dCMP. dCMP + H2O <=> Deoxycytidine + Orthophosphate (R01664, EC 3.1.3.5, 3.1.3.89). Catalysed by 5'/3'-nucleotidase: 122642405, 122643488, 122656757, 122669066; 5'-deoxynucleotidase: 122660295, 122665371.
Butanoic acid <=> Butanoyl-CoA. ATP + Butanoic acid + CoA <=> AMP + Diphosphate + Butanoyl-CoA (R01176, EC 6.2.1.2). Catalysed by acetate/butyrate---CoA ligase: 122669143.
Pyridoxal <=> Pyridoxine. Pyridoxine + NADP+ <=> Pyridoxal + NADPH + H+ (R01708, EC 1.1.1.65). Catalysed by pyridoxine 4-dehydrogenase: 122670604.
Pyridoxal <=> Pyridoxamine. Pyridoxamine + H2O + Oxygen <=> Pyridoxal + Ammonia + Hydrogen peroxide (R01710, EC 1.4.3.5). Catalysed by pyridoxamine 5'-phosphate oxidase: 122640018.
Pyridoxal <=> Pyridoxine. Pyridoxine + Oxygen <=> Pyridoxal + Hydrogen peroxide (R01711, EC 1.4.3.5). Catalysed by pyridoxamine 5'-phosphate oxidase: 122640018.
(R)-S-Lactoylglutathione <=> (R)-Lactate. (R)-S-Lactoylglutathione + H2O <=> Glutathione + (R)-Lactate (R01736, EC 3.1.2.6). Catalysed by hydroxyacylglutathione hydrolase: 122656137, 122659153.
ADP-ribose <=> alpha-D-Ribose 1-phosphate. ADP-ribose + H2O <=> alpha-D-Ribose 1-phosphate + AMP (R01885, EC 3.6.1.21). Catalysed by ADP-sugar diphosphatase: 122651267.
D-Glucosamine <=> D-Glucosamine 6-phosphate. ATP + D-Glucosamine <=> ADP + D-Glucosamine 6-phosphate (R01961, EC 2.7.1.1). Catalysed by hexokinase: 122643921, 122654226, 122660291, 122663436, 122667877, 122670478.
O-Acetyl-L-homoserine <=> L-Homocysteine. O-Acetyl-L-homoserine + Thiosulfate + Thioredoxin + H+ <=> L-Homocysteine + Sulfite + Thioredoxin disulfide + Acetate (R02026). Catalysed by cystathionine gamma-synthase: 122654147, 122671282.
Imidazole-4-acetaldehyde <=> Imidazole-4-acetate. Imidazole-4-acetaldehyde + NAD+ + H2O <=> Imidazole-4-acetate + NADH + H+ (R04065, EC 1.2.1.3). Catalysed by aldehyde dehydrogenase (NAD+): 122654835, 122657354, 122660094, 122661917, 122667949, 122667950, 122671445; aldehyde dehydrogenase family 7 member A1: 122667229.
5alpha-Pregnane-3,20-dione <=> Progesterone. 5alpha-Pregnane-3,20-dione + NADP+ <=> Progesterone + NADPH + H+ (R02208, EC 1.3.1.22). Catalysed by 3-oxo-5-alpha-steroid 4-dehydrogenase 3 / polyprenol reductase: 122660512, 122662332.
Arachidonate <=> Phosphatidylcholine. Phosphatidylcholine + H2O <=> 1-Acyl-sn-glycero-3-phosphocholine + Arachidonate (R01317, EC 3.1.1.4). Catalysed by secretory phospholipase A2: 122661143; TAG lipase / steryl ester hydrolase / phospholipase A2 / LPA acyltransferase: 122639333, 122641788, 122642804, 122671380.
Nicotinamide-beta-riboside <=> Nicotinamide D-ribonucleotide. Nicotinamide D-ribonucleotide + H2O <=> Nicotinamide-beta-riboside + Orthophosphate (R02323, EC 3.1.3.5, 3.1.3.-). Catalysed by 5'/3'-nucleotidase: 122642405, 122643488, 122656757, 122669066; pyrimidine and pyridine-specific 5'-nucleotidase: 122660148.
Nicotinamide D-ribonucleotide <=> NAD+. NAD+ + H2O <=> AMP + Nicotinamide D-ribonucleotide (R00103, EC 3.6.1.22, 3.6.1.9). Catalysed by ectonucleotide pyrophosphatase/phosphodiesterase family member 1/3: 122656638, 122669769; NAD+ diphosphatase: 122671846.
Nicotinamide D-ribonucleotide <=> NAD+. ATP + Nicotinamide D-ribonucleotide <=> Diphosphate + NAD+ (R00137, EC 2.7.7.1, 2.7.7.18). Catalysed by nicotinamide mononucleotide adenylyltransferase: 122646086.
Deoxycytidine <=> Deoxyuridine. Deoxycytidine + H2O <=> Deoxyuridine + Ammonia (R02485, EC 3.5.4.5). Catalysed by cytidine deaminase: 122653824, 122667977.
Deoxyuridine <=> dUMP. ATP + Deoxyuridine <=> ADP + dUMP (R02099, EC 2.7.1.21). Catalysed by thymidine kinase: 122639843, 122641558, 122645540, 122650514, 122650605, 122670742, 122671769.
Deoxyuridine <=> dUMP. dUMP + H2O <=> Deoxyuridine + Orthophosphate (R02102, EC 3.1.3.5, 3.1.3.89). Catalysed by 5'/3'-nucleotidase: 122642405, 122643488, 122656757, 122669066; 5'-deoxynucleotidase: 122660295, 122665371.
Cinnamaldehyde <=> Cinnamoyl-CoA. Cinnamaldehyde + CoA + NADP+ <=> Cinnamoyl-CoA + NADPH + H+ (R02506, EC 1.2.1.44). Catalysed by cinnamoyl-CoA reductase: 122641891, 122642240, 122642241, 122642244, 122642245, 122642246, 122642247, 122642253, 122646644, 122649066, 122652554, 122653150.
Cinnamoyl-CoA <=> trans-Cinnamate. ATP + trans-Cinnamate + CoA <=> AMP + Diphosphate + Cinnamoyl-CoA (R02255, EC 6.2.1.12). Catalysed by 4-coumarate--CoA ligase: 122641504, 122645852, 122646311, 122650071, 122651472, 122656206, 122658228, 122665231, 122667868, 122667869, 122670107, 122670108, 122670109, 122671222, 122671223.
(R)-S-Lactoylglutathione <=> Methylglyoxal. (R)-S-Lactoylglutathione <=> Glutathione + Methylglyoxal (R02530, EC 4.4.1.5). Catalysed by lactoylglutathione lyase: 122639624, 122642569, 122653060, 122656051.
Prostaglandin F2alpha <=> Prostaglandin E2. Prostaglandin F2alpha + NADP+ <=> Prostaglandin E2 + NADPH + H+ (R02581, EC 1.1.1.184, 1.1.1.189). Catalysed by carbonyl reductase 1: 122656449, 122656502.
Prostaglandin E2 <=> Prostaglandin H2. Prostaglandin H2 <=> Prostaglandin E2 (R02265, EC 5.3.99.3). Catalysed by microsomal prostaglandin-E synthase 2: 122660198, 122661720.
N-Trimethyl-2-aminoethylphosphonate <=> CMP-N-trimethyl-2-aminoethylphosphonate. CTP + N-Trimethyl-2-aminoethylphosphonate <=> Diphosphate + CMP-N-trimethyl-2-aminoethylphosphonate (R02590, EC 2.7.7.15). Catalysed by choline-phosphate cytidylyltransferase: 122639988, 122644643, 122649458.
beta-D-Fructose 2,6-bisphosphate <=> beta-D-Fructose 6-phosphate. beta-D-Fructose 2,6-bisphosphate + H2O <=> beta-D-Fructose 6-phosphate + Orthophosphate (R02731, EC 3.1.3.46). Catalysed by 6-phosphofructo-2-kinase / fructose-2,6-biphosphatase 3: 122665227, 122671707.
beta-D-Fructose 6-phosphate <=> alpha-D-Glucose 6-phosphate. alpha-D-Glucose 6-phosphate <=> beta-D-Fructose 6-phosphate (R02740, EC 5.3.1.9). Catalysed by glucose-6-phosphate isomerase: 122658139, 122659730, 122660882.
2-Deoxy-D-ribose 5-phosphate <=> Deoxyribose. 2-Deoxy-D-ribose 5-phosphate + ADP <=> Deoxyribose + ATP (R02750, EC 2.7.1.15). Catalysed by ribokinase: 122652696.
3-Oxoacyl-[acyl-carrier protein] <=> (3R)-3-Hydroxyacyl-[acyl-carrier protein]. (3R)-3-Hydroxyacyl-[acyl-carrier protein] + NADP+ <=> 3-Oxoacyl-[acyl-carrier protein] + NADPH + H+ (R02767, EC 1.1.1.100). Catalysed by 3-oxoacyl-[acyl-carrier protein] reductase: 122639671, 122641572, 122641636, 122645927, 122651383.
(3R)-3-Hydroxyacyl-[acyl-carrier protein] <=> trans-2,3-Dehydroacyl-[acyl-carrier protein]. (3R)-3-Hydroxyacyl-[acyl-carrier protein] <=> trans-2,3-Dehydroacyl-[acyl-carrier protein] + H2O (R10208, EC 4.2.1.59). Catalysed by 3-hydroxyacyl-[acyl-carrier-protein] dehydratase: 122648710.
UDPMurNAc(oyl-L-Ala-D-gamma-Glu-L-Lys-D-Ala-D-Ala) <=> MurAc(oyl-L-Ala-D-gamma-Glu-L-Lys-D-Ala-D-Ala)-diphospho-undecaprenol. UDPMurNAc(oyl-L-Ala-D-gamma-Glu-L-Lys-D-Ala-D-Ala) + di-trans,poly-cis-Undecaprenyl phosphate <=> UMP + MurAc(oyl-L-Ala-D-gamma-Glu-L-Lys-D-Ala-D-Ala)-diphospho-undecaprenol (R05629, EC 2.7.8.13). Catalysed by phospho-N-acetylmuramoyl-pentapeptide-transferase: 122649522.
MurAc(oyl-L-Ala-D-gamma-Glu-L-Lys-D-Ala-D-Ala)-diphospho-undecaprenol <=> Undecaprenyl-diphospho-N-acetylmuramoyl-(N-acetylglucosamine)-L-alanyl-gamma-D-glutamyl-L-lysyl-D-alanyl-D-alanine. MurAc(oyl-L-Ala-D-gamma-Glu-L-Lys-D-Ala-D-Ala)-diphospho-undecaprenol + UDP-N-acetyl-alpha-D-glucosamine <=> Undecaprenyl-diphospho-N-acetylmuramoyl-(N-acetylglucosamine)-L-alanyl-gamma-D-glutamyl-L-lysyl-D-alanyl-D-alanine + UDP (R05662, EC 2.4.1.227). Catalysed by UDP-N-acetylglucosamine--N-acetylmuramyl-(pentapeptide) pyrophosphoryl-undecaprenol N-acetylglucosamine transferase: 122645729.
XTP <=> Xanthosine 5'-phosphate. XTP + H2O <=> Xanthosine 5'-phosphate + Diphosphate (R02720, EC 3.6.1.66). Catalysed by XTP/dITP diphosphohydrolase: 122666912.
Tropine <=> Tropinone. Tropine + NADP+ <=> Tropinone + NADPH + H+ (R02832, EC 1.1.1.206). Catalysed by tropinone reductase I: 122650145, 122650146, 122653099.
Leukotriene B4 <=> Leukotriene A4. Leukotriene A4 + H2O <=> Leukotriene B4 (R03057, EC 3.3.2.6). Catalysed by leukotriene-A4 hydrolase: 122648411.
3-Mercaptolactate <=> Mercaptopyruvate. 3-Mercaptolactate + NAD+ <=> Mercaptopyruvate + NADH + H+ (R03104, EC 1.1.1.27). Catalysed by L-lactate dehydrogenase: 122652694, 122671287.
Kaempferol <=> Dihydrokaempferol. Dihydrokaempferol + 2-Oxoglutarate + Oxygen <=> Kaempferol + Succinate + CO2 + H2O (R03126, EC 1.14.20.6). Catalysed by flavonol synthase: 122662359, 122663411.
O-Acetyl-L-homoserine <=> L-Cystathionine. O-Acetyl-L-homoserine + L-Cysteine <=> L-Cystathionine + Acetate (R03217, EC 2.5.1.48). Catalysed by cystathionine gamma-synthase: 122654147, 122671282.
4-Trimethylammoniobutanal <=> 4-Trimethylammoniobutanoate. 4-Trimethylammoniobutanal + NAD+ + H2O <=> 4-Trimethylammoniobutanoate + NADH + H+ (R03283, EC 1.2.1.3). Catalysed by aldehyde dehydrogenase (NAD+): 122654835, 122657354, 122660094, 122661917, 122667949, 122667950, 122671445; aldehyde dehydrogenase family 7 member A1: 122667229.
(R)-3-(4-Hydroxyphenyl)lactate <=> 3-(4-Hydroxyphenyl)pyruvate. (R)-3-(4-Hydroxyphenyl)lactate + NAD+ <=> 3-(4-Hydroxyphenyl)pyruvate + NADH + H+ (R03337, EC 1.1.1.237). Catalysed by hydroxyphenylpyruvate reductase: 122653576, 122666837, 122667233.
(R)-3-(4-Hydroxyphenyl)lactate <=> 3-(4-Hydroxyphenyl)pyruvate. (R)-3-(4-Hydroxyphenyl)lactate + NADP+ <=> 3-(4-Hydroxyphenyl)pyruvate + NADPH + H+ (R03339, EC 1.1.1.237). Catalysed by hydroxyphenylpyruvate reductase: 122653576, 122666837, 122667233.
(R)-3-(3,4-Dihydroxyphenyl)lactate <=> 3-(3,4-Dihydroxyphenyl)pyruvate. (R)-3-(3,4-Dihydroxyphenyl)lactate + NAD+ <=> 3-(3,4-Dihydroxyphenyl)pyruvate + NADH + H+ (R03373, EC 1.1.1.237). Catalysed by hydroxyphenylpyruvate reductase: 122653576, 122666837, 122667233.
1D-myo-Inositol 3,4,5,6-tetrakisphosphate <=> 1D-myo-Inositol 1,3,4,5,6-pentakisphosphate. ATP + 1D-myo-Inositol 3,4,5,6-tetrakisphosphate <=> ADP + 1D-myo-Inositol 1,3,4,5,6-pentakisphosphate (R03479, EC 2.7.1.134). Catalysed by inositol-1,3,4-trisphosphate 5/6-kinase / inositol-tetrakisphosphate 1-kinase: 122644612, 122658421, 122662295, 122665373.
2-Hydroxyglutarate <=> 2-Oxoglutarate. 2-Hydroxyglutarate + FAD <=> 2-Oxoglutarate + FADH2 (R03534, EC 1.1.99.2). Catalysed by 2-hydroxyglutarate dehydrogenase: 122642969.
3'-AMP <=> Adenosine. 3'-AMP + H2O <=> Adenosine + Orthophosphate (R01562, EC 3.1.3.6). Catalysed by 5'/3'-nucleotidase: 122642405, 122643488, 122656757, 122669066.
3'-UMP <=> Uridine. 3'-UMP + H2O <=> Uridine + Orthophosphate (R01877, EC 3.1.3.6). Catalysed by 5'/3'-nucleotidase: 122642405, 122643488, 122656757, 122669066.
Cyanate <=> Carbamate. Cyanate + H+ + HCO3- <=> CO2 + Carbamate (R03546, EC 4.2.1.104). Catalysed by cyanate lyase: 122641587, 122641589, 122641590, 122642431, 122642433.
Carbamate <=> Carbamoyl phosphate. ATP + Carbamate <=> ADP + Carbamoyl phosphate (R01395, EC 6.3.5.5). Catalysed by carbamoyl-phosphate synthase large subunit: 122650295, 122662280; carbamoyl-phosphate synthase small subunit: 122664460, 122669894.
L-Selenocysteine <=> L-Alanine + Hydrogen selenide. L-Selenocysteine + Reduced acceptor <=> Hydrogen selenide + L-Alanine + Acceptor (R03599, EC 4.4.1.16). Catalysed by cysteine desulfurase / selenocysteine lyase: 122672511.
(9Z,11E)-(13S)-13-Hydroperoxyoctadeca-9,11-dienoic acid <=> Linoleate. Linoleate + Oxygen <=> (9Z,11E)-(13S)-13-Hydroperoxyoctadeca-9,11-dienoic acid (R03626, EC 1.13.11.12). Catalysed by lipoxygenase: 122641650, 122641655, 122642300, 122643837, 122643838, 122654785, 122656748, 122663274, 122667970, 122670626.
Linoleate <=> Phosphatidylcholine. Phosphatidylcholine + H2O <=> 1-Acyl-sn-glycero-3-phosphocholine + Linoleate (R07064, EC 3.1.1.4). Catalysed by secretory phospholipase A2: 122661143; TAG lipase / steryl ester hydrolase / phospholipase A2 / LPA acyltransferase: 122639333, 122641788, 122642804, 122671380.
Glutaminyl-tRNA <=> L-Glutamine. ATP + L-Glutamine + tRNA(Gln) <=> AMP + Diphosphate + Glutaminyl-tRNA (R03652, EC 6.1.1.18). Catalysed by glutaminyl-tRNA synthetase: 122645739.
Aminoacetone <=> Methylglyoxal. Aminoacetone + H2O + Oxygen <=> Methylglyoxal + Ammonia + Hydrogen peroxide (R02529, EC 1.4.3.21). Catalysed by primary-amine oxidase: 122641732, 122655795, 122664151, 122664153, 122671772.
Phylloquinone <=> Phylloquinol. Phylloquinone + NADH + H+ <=> Phylloquinol + NAD+ (R03816, EC 1.6.5.2). Catalysed by NAD(P)H dehydrogenase (quinone): 122640849, 122644096, 122652863, 122659842, 122661990.
Tryparedoxin <=> Tryparedoxin disulfide. 2'-Deoxyribonucleoside diphosphate + Tryparedoxin disulfide + H2O <=> Ribonucleoside diphosphate + Tryparedoxin (R08363, EC 1.17.4.1). Catalysed by ribonucleoside-diphosphate reductase subunit M1: 122648812, 122669235; ribonucleoside-diphosphate reductase subunit M2: 122644659, 122645706, 122666646, 122671065.
Protein lysine <=> Protein N6-methyl-L-lysine. Protein lysine + S-Adenosyl-L-methionine <=> Protein N6-methyl-L-lysine + S-Adenosyl-L-homocysteine (R03875, EC 2.1.1.354, 2.1.1.355, 2.1.1.356, 2.1.1.357, 2.1.1.368, 2.1.1.369, 2.1.1.60). Catalysed by [histone H3]-lysine9 N-trimethyltransferase EHMT: 122648479, 122653680, 122663762, 122664641; [histone H3]-lysine4/36 N-trimethyltransferase SMYD: 122654529; [histone H3]-lysine27 N-trimethyltransferase EZH2: 122659648; [histone H3]-lysine36 N-dimethyltransferase SETMAR: 122649171; calmodulin-lysine N-methyltransferase: 122658678; [histone H3]-lysine4 N-trimethyltransferase ATXR3: 122638564, 122672250; [histone H3]-lysine9 N-dimethyltransferase: 122640460, 122643988; [histone H3]-lysine27 N-methyltransferase: 122652115, 122659036, 122670125.
Protein N6-methyl-L-lysine <=> Protein N6,N6-dimethyl-L-lysine. S-Adenosyl-L-methionine + Protein N6-methyl-L-lysine <=> S-Adenosyl-L-homocysteine + Protein N6,N6-dimethyl-L-lysine (R04866, EC 2.1.1.354, 2.1.1.355, 2.1.1.356, 2.1.1.357, 2.1.1.368, 2.1.1.60). Catalysed by [histone H3]-lysine9 N-trimethyltransferase EHMT: 122648479, 122653680, 122663762, 122664641; [histone H3]-lysine4/36 N-trimethyltransferase SMYD: 122654529; [histone H3]-lysine27 N-trimethyltransferase EZH2: 122659648; [histone H3]-lysine36 N-dimethyltransferase SETMAR: 122649171; calmodulin-lysine N-methyltransferase: 122658678; [histone H3]-lysine4 N-trimethyltransferase ATXR3: 122638564, 122672250; [histone H3]-lysine9 N-dimethyltransferase: 122640460, 122643988.
Protein N6,N6-dimethyl-L-lysine <=> Protein N6,N6,N6-trimethyl-L-lysine. S-Adenosyl-L-methionine + Protein N6,N6-dimethyl-L-lysine <=> S-Adenosyl-L-homocysteine + Protein N6,N6,N6-trimethyl-L-lysine (R04867, EC 2.1.1.354, 2.1.1.355, 2.1.1.356, 2.1.1.60). Catalysed by [histone H3]-lysine9 N-trimethyltransferase EHMT: 122648479, 122653680, 122663762, 122664641; [histone H3]-lysine4/36 N-trimethyltransferase SMYD: 122654529; [histone H3]-lysine27 N-trimethyltransferase EZH2: 122659648; calmodulin-lysine N-methyltransferase: 122658678; [histone H3]-lysine4 N-trimethyltransferase ATXR3: 122638564, 122672250.
Glutaminyl-tRNA <=> L-Glutamyl-tRNA(Gln). Glutaminyl-tRNA + L-Glutamate + Orthophosphate + ADP <=> L-Glutamyl-tRNA(Gln) + L-Glutamine + ATP + H2O (R03905, EC 6.3.5.7). Catalysed by aspartyl-tRNA(Asn)/glutamyl-tRNA(Gln) amidotransferase subunit A: 122651870; aspartyl-tRNA(Asn)/glutamyl-tRNA(Gln) amidotransferase subunit B: 122656980, 122659670; aspartyl-tRNA(Asn)/glutamyl-tRNA(Gln) amidotransferase subunit C: 122639317.
1,4-beta-D-Xylan <=> UDP-D-xylose. UDP-D-xylose + 1,4-beta-D-Xylan <=> UDP + 1,4-beta-D-Xylan (R03928, EC 2.4.2.24). Catalysed by 1,4-beta-D-xylan synthase: 122646408, 122669454.
3'-CMP <=> Cytidine. 3'-CMP + H2O <=> Cytidine + Orthophosphate (R02370, EC 3.1.3.6). Catalysed by 5'/3'-nucleotidase: 122642405, 122643488, 122656757, 122669066.
3-Hydroxyisovaleryl-CoA <=> 3-Methylcrotonyl-CoA. 3-Hydroxyisovaleryl-CoA <=> 3-Methylcrotonyl-CoA + H2O (R04137, EC 4.2.1.17). Catalysed by enoyl-CoA hydratase: 122672775.
Globoside <=> alpha-D-Galactosyl-(1->4)-beta-D-galactosyl-(1->4)-beta-D-glucosyl-(1<->1)-ceramide. alpha-D-Galactosyl-(1->4)-beta-D-galactosyl-(1->4)-beta-D-glucosyl-(1<->1)-ceramide + N-Acetyl-D-galactosamine <=> Globoside + H2O (R04184, EC 3.2.1.52). Catalysed by hexosaminidase: 122642209, 122644198, 122666663, 122672882.
alpha-D-Galactosyl-(1->4)-beta-D-galactosyl-(1->4)-beta-D-glucosyl-(1<->1)-ceramide <=> Lactosylceramide. alpha-D-Galactosyl-(1->4)-beta-D-galactosyl-(1->4)-beta-D-glucosyl-(1<->1)-ceramide + H2O <=> D-Galactose + Lactosylceramide (R03618, EC 3.2.1.22). Catalysed by alpha-galactosidase: 122652994, 122652996, 122656724.
(2S,3S)-3-Hydroxy-2-methylbutanoyl-CoA <=> 2-Methylbut-2-enoyl-CoA. (2S,3S)-3-Hydroxy-2-methylbutanoyl-CoA <=> 2-Methylbut-2-enoyl-CoA + H2O (R04204, EC 4.2.1.17). Catalysed by enoyl-CoA hydratase: 122672775.
2-Methylbut-2-enoyl-CoA <=> (S)-2-Methylbutanoyl-CoA. (S)-2-Methylbutanoyl-CoA + Acceptor <=> 2-Methylbut-2-enoyl-CoA + Reduced acceptor (R03172, EC 1.3.8.7). Catalysed by acyl-CoA dehydrogenase: 122657650.
2-Aminoethylphosphonate <=> CMP-2-aminoethylphosphonate. CTP + 2-Aminoethylphosphonate <=> Diphosphate + CMP-2-aminoethylphosphonate (R04247, EC 2.7.7.14). Catalysed by ethanolamine-phosphate cytidylyltransferase: 122651911, 122659382, 122661536.
CMP-2-aminoethylphosphonate <=> Diacylglyceryl-2-aminoethylphosphonate. CMP-2-aminoethylphosphonate + 1,2-Diacyl-sn-glycerol <=> CMP + Diacylglyceryl-2-aminoethylphosphonate (R04920, EC 2.7.8.1). Catalysed by ethanolaminephosphotransferase: 122650303, 122665275.
O-1-Alk-1-enyl-2-acyl-sn-glycero-3-phosphoethanolamine <=> 1-Alkenyl-2-acylglycerol. O-1-Alk-1-enyl-2-acyl-sn-glycero-3-phosphoethanolamine + H2O <=> 1-Alkenyl-2-acylglycerol + Ethanolamine phosphate (R07381, EC 3.1.4.3). Catalysed by phospholipase C: 122639215, 122645061, 122654831, 122662006, 122663723, 122666702, 122671116, 122671151.
O-1-Alk-1-enyl-2-acyl-sn-glycero-3-phosphoethanolamine <=> 1-Alkenyl-2-acylglycerol. O-1-Alk-1-enyl-2-acyl-sn-glycero-3-phosphoethanolamine + CMP <=> 1-Alkenyl-2-acylglycerol + CDP-ethanolamine (R07384, EC 2.7.8.1). Catalysed by ethanolaminephosphotransferase: 122650303, 122665275.
Phosphatidylinositol-3,4,5-trisphosphate <=> 1-Phosphatidyl-D-myo-inositol 4,5-bisphosphate. Phosphatidylinositol-3,4,5-trisphosphate + H2O <=> 1-Phosphatidyl-D-myo-inositol 4,5-bisphosphate + Orthophosphate (R04513, EC 3.1.3.67). Catalysed by phosphatidylinositol-3,4,5-trisphosphate 3-phosphatase and dual-specificity protein phosphatase PTEN: 122658864, 122661309, 122670484.
D-Galactosyl-N-acetyl-D-galactosaminyl-(N-acetylneuraminyl)-D-galactosyl-D-glucosylceramide <=> N-Acetyl-D-galactosaminyl-(N-acetylneuraminyl)-D-galactosyl-D-glucosylceramide. D-Galactosyl-N-acetyl-D-galactosaminyl-(N-acetylneuraminyl)-D-galactosyl-D-glucosylceramide + H2O <=> N-Acetyl-D-galactosaminyl-(N-acetylneuraminyl)-D-galactosyl-D-glucosylceramide + D-Galactose (R04633, EC 3.2.1.23). Catalysed by beta-galactosidase: 122654446.
N-Acetyl-D-galactosaminyl-(N-acetylneuraminyl)-D-galactosyl-D-glucosylceramide <=> GM3. N-Acetyl-D-galactosaminyl-(N-acetylneuraminyl)-D-galactosyl-D-glucosylceramide + H2O <=> GM3 + N-Acetyl-D-galactosamine (R04586, EC 3.2.1.52). Catalysed by hexosaminidase: 122642209, 122644198, 122666663, 122672882.
5-Hydroxyindoleacetaldehyde <=> 5-Hydroxyindoleacetate. 5-Hydroxyindoleacetaldehyde + NAD+ + H2O <=> 5-Hydroxyindoleacetate + H+ + NADH (R04903, EC 1.2.1.3). Catalysed by aldehyde dehydrogenase (NAD+): 122654835, 122657354, 122660094, 122661917, 122667949, 122667950, 122671445; aldehyde dehydrogenase family 7 member A1: 122667229.
5-Hydroxykynurenamine <=> 5-Hydroxykynurenine. 5-Hydroxykynurenamine + CO2 <=> 5-Hydroxykynurenine (R04909, EC 4.1.1.28). Catalysed by aromatic-L-amino-acid/L-tryptophan decarboxylase: 122647191, 122651458, 122669313.
L-Selenocysteine <=> L-Selenocystathionine. O-Phosphorylhomoserine + L-Selenocysteine <=> L-Selenocystathionine + Orthophosphate (R04944, EC 2.5.1.48). Catalysed by cystathionine gamma-synthase: 122654147, 122671282.
L-Selenocystathionine <=> Selenohomocysteine. L-Selenocystathionine + H2O <=> Selenohomocysteine + Ammonia + Pyruvate (R04941, EC 4.4.1.13). Catalysed by cysteine-S-conjugate beta-lyase: 122644725.
Selenohomocysteine <=> L-Selenomethionine. Selenohomocysteine + 5-Methyltetrahydropteroyltri-L-glutamate <=> L-Selenomethionine + Tetrahydropteroyltri-L-glutamate (R09365, EC 2.1.1.14). Catalysed by 5-methyltetrahydropteroyltriglutamate--homocysteine methyltransferase: 122649760, 122659855, 122671348.
L-Selenomethionine <=> Methaneselenol. L-Selenomethionine + H2O <=> Methaneselenol + Ammonia + 2-Oxobutanoate (R04770, EC 4.4.1.11). Catalysed by methionine-gamma-lyase: 122639165, 122640215, 122640216, 122640217, 122664562.
L-Selenomethionine <=> Se-Methylselenomethionine. S-Adenosyl-L-methionine + L-Selenomethionine <=> S-Adenosyl-L-homocysteine + Se-Methylselenomethionine (R04772, EC 2.1.1.12). Catalysed by methionine S-methyltransferase: 122666986.
L-Selenomethionine <=> Selenomethionyl-tRNA(Met). ATP + L-Selenomethionine + tRNA(Met) <=> AMP + Diphosphate + Selenomethionyl-tRNA(Met) (R04773, EC 6.1.1.10). Catalysed by methionyl-tRNA synthetase: 122640143, 122655557, 122667433, 122667434.
L-Selenocysteine <=> L-Selenocystathionine. O-Succinyl-L-homoserine + L-Selenocysteine <=> L-Selenocystathionine + Succinate (R04946, EC 2.5.1.48). Catalysed by cystathionine gamma-synthase: 122654147, 122671282.
GA1 <=> GA2. GA1 + H2O <=> GA2 + D-Galactose (R05112, EC 3.2.1.23). Catalysed by beta-galactosidase: 122654446.
GA2 <=> Lactosylceramide. GA2 + H2O <=> Lactosylceramide + N-Acetyl-D-galactosamine (R03492, EC 3.2.1.52). Catalysed by hexosaminidase: 122642209, 122644198, 122666663, 122672882.
Guanosine 3'-phosphate <=> Guanosine. Guanosine 3'-phosphate + H2O <=> Guanosine + Orthophosphate (R02148, EC 3.1.3.6). Catalysed by 5'/3'-nucleotidase: 122642405, 122643488, 122656757, 122669066.
trans-3-Chloroacrylic acid <=> trans-3-Chloroallyl aldehyde. trans-3-Chloroallyl aldehyde + H2O <=> trans-3-Chloroacrylic acid + 2 H+ (R05237, EC 1.2.1.3). Catalysed by aldehyde dehydrogenase (NAD+): 122654835, 122657354, 122660094, 122661917, 122667949, 122667950, 122671445.
trans-3-Chloroallyl aldehyde <=> trans-3-Chloro-2-propene-1-ol. trans-3-Chloro-2-propene-1-ol + NAD+ <=> trans-3-Chloroallyl aldehyde + NADH + H+ (R05233, EC 1.1.1.1). Catalysed by alcohol dehydrogenase: 122663638, 122663639, 122665300, 122670160; S-(hydroxymethyl)glutathione dehydrogenase / alcohol dehydrogenase: 122641687, 122645863, 122653646, 122658298, 122658822, 122666853, 122667009, 122671590.
cis-3-Chloroacrylic acid <=> cis-3-Chloroallyl aldehyde. cis-3-Chloroallyl aldehyde + H2O <=> cis-3-Chloroacrylic acid + 2 H+ (R05238, EC 1.2.1.3). Catalysed by aldehyde dehydrogenase (NAD+): 122654835, 122657354, 122660094, 122661917, 122667949, 122667950, 122671445.
cis-3-Chloroallyl aldehyde <=> cis-3-Chloro-2-propene-1-ol. cis-3-Chloro-2-propene-1-ol + NAD+ <=> cis-3-Chloroallyl aldehyde + NADH + H+ (R05234, EC 1.1.1.1). Catalysed by alcohol dehydrogenase: 122663638, 122663639, 122665300, 122670160; S-(hydroxymethyl)glutathione dehydrogenase / alcohol dehydrogenase: 122641687, 122645863, 122653646, 122658298, 122658822, 122666853, 122667009, 122671590.
Chloroacetic acid <=> Chloroacetaldehyde. Chloroacetaldehyde + NAD+ + H2O <=> Chloroacetic acid + NADH + H+ (R05286, EC 1.2.1.3). Catalysed by aldehyde dehydrogenase (NAD+): 122654835, 122657354, 122660094, 122661917, 122667949, 122667950, 122671445.
1-Phosphatidyl-1D-myo-inositol 3,5-bisphosphate <=> 1-Phosphatidyl-1D-myo-inositol 3-phosphate. ATP + 1-Phosphatidyl-1D-myo-inositol 3-phosphate <=> ADP + 1-Phosphatidyl-1D-myo-inositol 3,5-bisphosphate (R05802, EC 2.7.1.150). Catalysed by 1-phosphatidylinositol-3-phosphate 5-kinase: 122645641, 122650602, 122656665, 122656983, 122667021.
L-Allothreonine <=> Glycine. L-Allothreonine <=> Glycine + Acetaldehyde (R06171, EC 4.1.2.48). Catalysed by threonine aldolase: 122645798.
Kaempferol <=> Quercetin. Kaempferol + [Reduced NADPH---hemoprotein reductase] + Oxygen <=> Quercetin + [Oxidized NADPH---hemoprotein reductase] + H2O (R06538, EC 1.14.14.82). Catalysed by flavonoid 3'-monooxygenase: 122654067.
(-)-Epicatechin <=> Cyanidin. (-)-Epicatechin + 2 NADP+ <=> Cyanidin + 2 NADPH + H+ (R06542, EC 1.3.1.77). Catalysed by anthocyanidin reductase: 122639738, 122647935.
Cyanidin <=> Leucocyanidin. Cyanidin + Succinate + CO2 + 2 H2O <=> Leucocyanidin + 2-Oxoglutarate + Oxygen + H+ (R05036, EC 1.14.20.4). Catalysed by anthocyanidin synthase: 122668128, 122668955.
Leucocyanidin <=> Taxifolin. Leucocyanidin + NADP+ <=> Taxifolin + NADPH + H+ (R03636, EC 1.1.1.219). Catalysed by bifunctional dihydroflavonol 4-reductase/flavanone 4-reductase: 122660095, 122661531, 122662474, 122666599, 122666608.
Leucocyanidin <=> Taxifolin. Leucocyanidin + 2-Oxoglutarate + Oxygen <=> Taxifolin + Succinate + CO2 + H2O (R05723, EC 1.14.20.4). Catalysed by anthocyanidin synthase: 122668128, 122668955.
1-(1-Alkenyl)-sn-glycero-3-phosphoethanolamine <=> O-1-Alk-1-enyl-2-acyl-sn-glycero-3-phosphoethanolamine. O-1-Alk-1-enyl-2-acyl-sn-glycero-3-phosphoethanolamine + H2O <=> 1-(1-Alkenyl)-sn-glycero-3-phosphoethanolamine + Carboxylate (R07379, EC 3.1.1.4). Catalysed by secretory phospholipase A2: 122661143; TAG lipase / steryl ester hydrolase / phospholipase A2 / LPA acyltransferase: 122639333, 122641788, 122642804, 122671380.
Teasterone <=> Cathasterone. Cathasterone + Oxygen + Reduced acceptor <=> Teasterone + H2O + Acceptor (R07431, EC 1.14.-.-). Catalysed by 3-epi-6-deoxocathasterone 23-monooxygenase: 122661980; 3-epi-6-deoxocathasterone 23-monooxygenase: 122653626, 122667105.
Cathasterone <=> 6-Oxocampestanol. 6-Oxocampestanol + Oxygen + NADPH <=> Cathasterone + NADP+ + H2O (R07430, EC 1.14.13.-). Catalysed by steroid 22S-hydroxylase: 122658580, 122661166.
Campestanol <=> 6-Deoxocathasterone. Campestanol + Oxygen + [Reduced NADPH---hemoprotein reductase] <=> 6-Deoxocathasterone + [Oxidized NADPH---hemoprotein reductase] + H2O (R07454, EC 1.14.14.178). Catalysed by steroid 22S-hydroxylase: 122658580, 122661166; steroid 22S-hydroxylase: 122638371, 122640557, 122654025.
Typhasterol <=> Castasterone. Typhasterol + NADPH + H+ + Oxygen <=> Castasterone + NADP+ + H2O (R07470, EC 1.14.-.-). Catalysed by typhasterol/6-deoxotyphasterol 2alpha-hydroxylase: 122655355, 122656893, 122661459, 122661460, 122665128, 122669117.
9-cis-Retinol <=> 9-cis-Retinal. 9-cis-Retinol + NADP+ <=> 9-cis-Retinal + NADPH + H+ (R08383, EC 1.1.1.-). Catalysed by dehydrogenase/reductase SDR family member 4: 122642021.
